Pathway: Metabolic pathways - Bacteroides fragilis NCTC 9343 (part 1 of 6)
KEGG pathway bfs01100
Organism: Bacteroides fragilis NCTC 9343 (Prokaryotes > Bacteria > Bacteroidota > Bacteroides)
Derived from the reference map by orthology, which does not show that the pathway is active here.
Class: Pathway map

## Fatty acid biosynthesis, elongation (module M00083, complete in this genome)
(1) Acetyl-[acyl-carrier protein] + Malonyl-[acyl-carrier protein] <=> Acetoacetyl-[acp]. Acetyl-[acyl-carrier protein] + Malonyl-[acyl-carrier protein] <=> Acetoacetyl-[acp] + CO2 + Acyl-carrier protein (R04355, EC 2.3.1.179). Catalysed by 3-oxoacyl-[acyl-carrier-protein] synthase II: BF9343_0176.
(2) Acetoacetyl-[acp] <=> (3R)-3-Hydroxybutanoyl-[acyl-carrier protein]. (3R)-3-Hydroxybutanoyl-[acyl-carrier protein] + NADP+ <=> Acetoacetyl-[acp] + NADPH + H+ (R04533, EC 1.1.1.100). Catalysed by 3-oxoacyl-[acyl-carrier protein] reductase: fabG (BF9343_3828).
(3) (3R)-3-Hydroxybutanoyl-[acyl-carrier protein] <=> But-2-enoyl-[acyl-carrier protein]. (3R)-3-Hydroxybutanoyl-[acyl-carrier protein] <=> But-2-enoyl-[acyl-carrier protein] + H2O (R04428, EC 4.2.1.59). Catalysed by UDP-3-O-[3-hydroxymyristoyl] N-acetylglucosamine deacetylase / 3-hydroxyacyl-[acyl-carrier-protein] dehydratase: lpxC (BF9343_0790).
(4) But-2-enoyl-[acyl-carrier protein] <=> Butyryl-[acp]. Butyryl-[acp] + NAD+ <=> But-2-enoyl-[acyl-carrier protein] + NADH + H+ (R04429, EC 1.3.1.9). Catalysed by enoyl-[acyl-carrier protein] reductase I: BF9343_0856; enoyl-[acyl-carrier protein] reductase II: BF9343_1336. Alternatively: Butyryl-[acp] + NADP+ <=> But-2-enoyl-[acyl-carrier protein] + NADPH + H+ (R04430, EC 1.3.1.10). Catalysed by enoyl-[acyl-carrier protein] reductase I: BF9343_0856.
(5) Butyryl-[acp] + Malonyl-[acyl-carrier protein] <=> 3-Oxohexanoyl-[acp]. Butyryl-[acp] + Malonyl-[acyl-carrier protein] <=> 3-Oxohexanoyl-[acp] + CO2 + Acyl-carrier protein (R04952, EC 2.3.1.179). Catalysed by 3-oxoacyl-[acyl-carrier-protein] synthase II: BF9343_0176.
(6) 3-Oxohexanoyl-[acp] <=> (3R)-3-Hydroxyhexanoyl-[acyl-carrier protein]. (3R)-3-Hydroxyhexanoyl-[acyl-carrier protein] + NADP+ <=> 3-Oxohexanoyl-[acp] + NADPH + H+ (R04953, EC 1.1.1.100). Catalysed by 3-oxoacyl-[acyl-carrier protein] reductase: fabG.
(7) (3R)-3-Hydroxyhexanoyl-[acyl-carrier protein] <=> trans-Hex-2-enoyl-[acp]. (3R)-3-Hydroxyhexanoyl-[acyl-carrier protein] <=> trans-Hex-2-enoyl-[acp] + H2O (R04954, EC 4.2.1.59). Catalysed by UDP-3-O-[3-hydroxymyristoyl] N-acetylglucosamine deacetylase / 3-hydroxyacyl-[acyl-carrier-protein] dehydratase: lpxC.
(8) trans-Hex-2-enoyl-[acp] <=> Hexanoyl-[acp]. Hexanoyl-[acp] + NAD+ <=> trans-Hex-2-enoyl-[acp] + NADH + H+ (R04955, EC 1.3.1.9). Catalysed by enoyl-[acyl-carrier protein] reductase I: BF9343_0856; enoyl-[acyl-carrier protein] reductase II: BF9343_1336. Alternatively: Hexanoyl-[acp] + NADP+ <=> trans-Hex-2-enoyl-[acp] + NADPH + H+ (R04956, EC 1.3.1.10). Catalysed by enoyl-[acyl-carrier protein] reductase I: BF9343_0856.
(9) Hexanoyl-[acp] + Malonyl-[acyl-carrier protein] <=> 3-Oxooctanoyl-[acp]. Hexanoyl-[acp] + Malonyl-[acyl-carrier protein] <=> 3-Oxooctanoyl-[acp] + CO2 + Acyl-carrier protein (R04957, EC 2.3.1.179). Catalysed by 3-oxoacyl-[acyl-carrier-protein] synthase II: BF9343_0176.
(10) 3-Oxooctanoyl-[acp] <=> (3R)-3-Hydroxyoctanoyl-[acyl-carrier protein]. (3R)-3-Hydroxyoctanoyl-[acyl-carrier protein] + NADP+ <=> 3-Oxooctanoyl-[acp] + NADPH + H+ (R04536, EC 1.1.1.100). Catalysed by 3-oxoacyl-[acyl-carrier protein] reductase: fabG.
(11) (3R)-3-Hydroxyoctanoyl-[acyl-carrier protein] <=> trans-Oct-2-enoyl-[acp]. (3R)-3-Hydroxyoctanoyl-[acyl-carrier protein] <=> trans-Oct-2-enoyl-[acp] + H2O (R04537, EC 4.2.1.59). Catalysed by UDP-3-O-[3-hydroxymyristoyl] N-acetylglucosamine deacetylase / 3-hydroxyacyl-[acyl-carrier-protein] dehydratase: lpxC.
(12) trans-Oct-2-enoyl-[acp] <=> Octanoyl-[acp]. Octanoyl-[acp] + NAD+ <=> trans-Oct-2-enoyl-[acp] + NADH + H+ (R04958, EC 1.3.1.9). Catalysed by enoyl-[acyl-carrier protein] reductase I: BF9343_0856; enoyl-[acyl-carrier protein] reductase II: BF9343_1336. Alternatively: Octanoyl-[acp] + NADP+ <=> trans-Oct-2-enoyl-[acp] + NADPH + H+ (R04959, EC 1.3.1.10). Catalysed by enoyl-[acyl-carrier protein] reductase I: BF9343_0856.
(13) Octanoyl-[acp] + Malonyl-[acyl-carrier protein] <=> 3-Oxodecanoyl-[acp]. Octanoyl-[acp] + Malonyl-[acyl-carrier protein] <=> 3-Oxodecanoyl-[acp] + CO2 + Acyl-carrier protein (R04960, EC 2.3.1.179). Catalysed by 3-oxoacyl-[acyl-carrier-protein] synthase II: BF9343_0176.
(14) 3-Oxodecanoyl-[acp] <=> (3R)-3-Hydroxydecanoyl-[acyl-carrier protein]. (3R)-3-Hydroxydecanoyl-[acyl-carrier protein] + NADP+ <=> 3-Oxodecanoyl-[acp] + NADPH (R04534, EC 1.1.1.100). Catalysed by 3-oxoacyl-[acyl-carrier protein] reductase: fabG.
(15) (3R)-3-Hydroxydecanoyl-[acyl-carrier protein] <=> trans-Dec-2-enoyl-[acp]. (3R)-3-Hydroxydecanoyl-[acyl-carrier protein] <=> trans-Dec-2-enoyl-[acp] + H2O (R04535, EC 4.2.1.59). Catalysed by UDP-3-O-[3-hydroxymyristoyl] N-acetylglucosamine deacetylase / 3-hydroxyacyl-[acyl-carrier-protein] dehydratase: lpxC.
(16) trans-Dec-2-enoyl-[acp] <=> Decanoyl-[acp]. Decanoyl-[acp] + NAD+ <=> trans-Dec-2-enoyl-[acp] + NADH + H+ (R04961, EC 1.3.1.9). Catalysed by enoyl-[acyl-carrier protein] reductase I: BF9343_0856; enoyl-[acyl-carrier protein] reductase II: BF9343_1336. Alternatively: Decanoyl-[acp] + NADP+ <=> trans-Dec-2-enoyl-[acp] + NADPH + H+ (R04962, EC 1.3.1.10). Catalysed by enoyl-[acyl-carrier protein] reductase I: BF9343_0856.
(17) Decanoyl-[acp] + Malonyl-[acyl-carrier protein] <=> 3-Oxododecanoyl-[acp]. Decanoyl-[acp] + Malonyl-[acyl-carrier protein] <=> 3-Oxododecanoyl-[acp] + CO2 + Acyl-carrier protein (R04963, EC 2.3.1.179). Catalysed by 3-oxoacyl-[acyl-carrier-protein] synthase II: BF9343_0176.
(18) 3-Oxododecanoyl-[acp] <=> (3R)-3-Hydroxydodecanoyl-[acyl-carrier protein]. (3R)-3-Hydroxydodecanoyl-[acyl-carrier protein] + NADP+ <=> 3-Oxododecanoyl-[acp] + NADPH + H+ (R04964, EC 1.1.1.100). Catalysed by 3-oxoacyl-[acyl-carrier protein] reductase: fabG.
(19) (3R)-3-Hydroxydodecanoyl-[acyl-carrier protein] <=> trans-Dodec-2-enoyl-[acp]. (3R)-3-Hydroxydodecanoyl-[acyl-carrier protein] <=> trans-Dodec-2-enoyl-[acp] + H2O (R04965, EC 4.2.1.59). Catalysed by UDP-3-O-[3-hydroxymyristoyl] N-acetylglucosamine deacetylase / 3-hydroxyacyl-[acyl-carrier-protein] dehydratase: lpxC.
(20) trans-Dodec-2-enoyl-[acp] <=> Dodecanoyl-[acyl-carrier protein]. Dodecanoyl-[acyl-carrier protein] + NAD+ <=> trans-Dodec-2-enoyl-[acp] + NADH + H+ (R04724, EC 1.3.1.9). Catalysed by enoyl-[acyl-carrier protein] reductase I: BF9343_0856; enoyl-[acyl-carrier protein] reductase II: BF9343_1336. Alternatively: Dodecanoyl-[acyl-carrier protein] + NADP+ <=> trans-Dodec-2-enoyl-[acp] + NADPH + H+ (R04725, EC 1.3.1.10). Catalysed by enoyl-[acyl-carrier protein] reductase I: BF9343_0856.
(21) Dodecanoyl-[acyl-carrier protein] + Malonyl-[acyl-carrier protein] <=> 3-Oxotetradecanoyl-[acp]. Dodecanoyl-[acyl-carrier protein] + Malonyl-[acyl-carrier protein] <=> 3-Oxotetradecanoyl-[acp] + CO2 + Acyl-carrier protein (R04726, EC 2.3.1.179). Catalysed by 3-oxoacyl-[acyl-carrier-protein] synthase II: BF9343_0176.
(22) 3-Oxotetradecanoyl-[acp] <=> (3R)-3-Hydroxytetradecanoyl-[acyl-carrier protein]. (3R)-3-Hydroxytetradecanoyl-[acyl-carrier protein] + NADP+ <=> 3-Oxotetradecanoyl-[acp] + NADPH + H+ (R04566, EC 1.1.1.100). Catalysed by 3-oxoacyl-[acyl-carrier protein] reductase: fabG.
(23) (3R)-3-Hydroxytetradecanoyl-[acyl-carrier protein] <=> trans-Tetradec-2-enoyl-[acp]. (3R)-3-Hydroxytetradecanoyl-[acyl-carrier protein] <=> trans-Tetradec-2-enoyl-[acp] + H2O (R04568, EC 4.2.1.59). Catalysed by UDP-3-O-[3-hydroxymyristoyl] N-acetylglucosamine deacetylase / 3-hydroxyacyl-[acyl-carrier-protein] dehydratase: lpxC.
(24) trans-Tetradec-2-enoyl-[acp] <=> Tetradecanoyl-[acp]. Tetradecanoyl-[acp] + NAD+ <=> trans-Tetradec-2-enoyl-[acp] + NADH + H+ (R04966, EC 1.3.1.9). Catalysed by enoyl-[acyl-carrier protein] reductase I: BF9343_0856; enoyl-[acyl-carrier protein] reductase II: BF9343_1336. Alternatively: Tetradecanoyl-[acp] + NADP+ <=> trans-Tetradec-2-enoyl-[acp] + NADPH + H+ (R04967, EC 1.3.1.10). Catalysed by enoyl-[acyl-carrier protein] reductase I: BF9343_0856.
(25) Tetradecanoyl-[acp] + Malonyl-[acyl-carrier protein] <=> 3-Oxohexadecanoyl-[acp]. Tetradecanoyl-[acp] + Malonyl-[acyl-carrier protein] <=> 3-Oxohexadecanoyl-[acp] + CO2 + Acyl-carrier protein (R04968, EC 2.3.1.179). Catalysed by 3-oxoacyl-[acyl-carrier-protein] synthase II: BF9343_0176.
(26) 3-Oxohexadecanoyl-[acp] <=> (3R)-3-Hydroxypalmitoyl-[acyl-carrier protein]. (3R)-3-Hydroxypalmitoyl-[acyl-carrier protein] + NADP+ <=> 3-Oxohexadecanoyl-[acp] + NADPH + H+ (R04543, EC 1.1.1.100). Catalysed by 3-oxoacyl-[acyl-carrier protein] reductase: fabG.
(27) (3R)-3-Hydroxypalmitoyl-[acyl-carrier protein] <=> trans-Hexadec-2-enoyl-[acp]. (3R)-3-Hydroxypalmitoyl-[acyl-carrier protein] <=> trans-Hexadec-2-enoyl-[acp] + H2O (R04544, EC 4.2.1.59). Catalysed by UDP-3-O-[3-hydroxymyristoyl] N-acetylglucosamine deacetylase / 3-hydroxyacyl-[acyl-carrier-protein] dehydratase: lpxC.
(28) trans-Hexadec-2-enoyl-[acp] <=> Hexadecanoyl-[acp]. Hexadecanoyl-[acp] + NAD+ <=> trans-Hexadec-2-enoyl-[acp] + NADH + H+ (R04969, EC 1.3.1.9). Catalysed by enoyl-[acyl-carrier protein] reductase I: BF9343_0856; enoyl-[acyl-carrier protein] reductase II: BF9343_1336. Alternatively: Hexadecanoyl-[acp] + NADP+ <=> trans-Hexadec-2-enoyl-[acp] + NADPH + H+ (R04970, EC 1.3.1.10). Catalysed by enoyl-[acyl-carrier protein] reductase I: BF9343_0856.

## Citrate cycle (TCA cycle, Krebs cycle) (module M00009, complete in this genome)
(1) Acetyl-CoA + Oxaloacetate <=> Citrate. Citrate + CoA <=> Acetyl-CoA + H2O + Oxaloacetate (R00351, EC 2.3.3.1). Catalysed by citrate synthase: BF9343_3448.
(2) Citrate <=> Isocitrate. Citrate <=> cis-Aconitate + H2O (R01325, EC 4.2.1.3). Catalysed by aconitate hydratase: acn (BF9343_3450). Then: Isocitrate <=> cis-Aconitate + H2O (R01900, EC 4.2.1.3). Catalysed by aconitate hydratase: acn. Alternatively: Citrate <=> Isocitrate (R01324, EC 4.2.1.3). Catalysed by aconitate hydratase: acn.
(3) Isocitrate <=> 2-Oxoglutarate. Isocitrate + NADP+ <=> Oxalosuccinate + NADPH + H+ (R01899, EC 1.1.1.42). Catalysed by isocitrate dehydrogenase: icd (BF9343_3449). Then: Oxalosuccinate <=> 2-Oxoglutarate + CO2 (R00268, EC 1.1.1.42). Catalysed by isocitrate dehydrogenase: icd. Alternatively: Isocitrate + NADP+ <=> 2-Oxoglutarate + CO2 + NADPH + H+ (R00267, EC 1.1.1.42). Catalysed by isocitrate dehydrogenase: icd.
(4) 2-Oxoglutarate + Enzyme N6-(lipoyl)lysine => [Dihydrolipoyllysine-residue succinyltransferase] S-succinyldihydrolipoyllysine. Reaction R00621 then R03316 or R01700. No gene is listed for this step.
(5) [Dihydrolipoyllysine-residue succinyltransferase] S-succinyldihydrolipoyllysine => Succinyl-CoA + Enzyme N6-(dihydrolipoyl)lysine. Succinyl-CoA + Enzyme N6-(dihydrolipoyl)lysine <=> CoA + [Dihydrolipoyllysine-residue succinyltransferase] S-succinyldihydrolipoyllysine (R02570, EC 2.3.1.61). Catalysed by 2-oxoglutarate dehydrogenase E2 component (dihydrolipoamide succinyltransferase): BF9343_1554.
(6) Enzyme N6-(dihydrolipoyl)lysine <=> Enzyme N6-(lipoyl)lysine. Enzyme N6-(dihydrolipoyl)lysine + NAD+ <=> Enzyme N6-(lipoyl)lysine + NADH + H+ (R07618, EC 1.8.1.4). Catalysed by dihydrolipoyl dehydrogenase: pdhD (BF9343_0023), lpd (BF9343_1551).
  Alternative to steps 4-5: 2-Oxoglutarate <=> Succinyl-CoA. 2 Reduced ferredoxin + Succinyl-CoA + CO2 + 2 H+ <=> 2 Oxidized ferredoxin + 2-Oxoglutarate + CoA (R01197, EC 1.2.7.11, 1.2.7.3). Catalysed by 2-oxoglutarate/2-oxoacid ferredoxin oxidoreductase subunit alpha: BF9343_1575, porA (BF9343_4129); 2-oxoglutarate/2-oxoacid ferredoxin oxidoreductase subunit beta: BF9343_1573, porB (BF9343_4130); 2-oxoglutarate ferredoxin oxidoreductase subunit delta: BF9343_1576; 2-oxoglutarate ferredoxin oxidoreductase subunit gamma: BF9343_1572.
(7) Succinyl-CoA <=> Succinate. ATP + Succinate + CoA <=> ADP + Orthophosphate + Succinyl-CoA (R00405, EC 6.2.1.5). Catalysed by succinyl-CoA synthetase alpha subunit: sucD (BF9343_2267); succinyl-CoA synthetase beta subunit: sucC (BF9343_2268).
(8) Succinate <=> Fumarate. Quinone + Succinate <=> Hydroquinone + Fumarate (R02164, EC 1.3.5.1). Catalysed by succinate dehydrogenase flavoprotein subunit: BF9343_4225; succinate dehydrogenase iron-sulfur subunit: BF9343_4226; succinate dehydrogenase cytochrome b subunit: BF9343_4224.
(9) Fumarate <=> (S)-Malate. (S)-Malate <=> Fumarate + H2O (R01082, EC 4.2.1.2). Catalysed by fumarate hydratase, class I: fumB (BF9343_0574).
(10) (S)-Malate <=> Oxaloacetate. (S)-Malate + NAD+ <=> Oxaloacetate + NADH + H+ (R00342, EC 1.1.1.37). Catalysed by malate dehydrogenase: BF9343_0467, mdh (BF9343_3653).

## Tetrahydrofolate biosynthesis, GTP => THF (module M00126, complete in this genome)
(1) GTP <=> Formamidopyrimidine nucleoside triphosphate. GTP + H2O <=> Formamidopyrimidine nucleoside triphosphate (R00428, EC 3.5.4.16). Catalysed by GTP cyclohydrolase IA: folE (BF9343_3626).
(2) Formamidopyrimidine nucleoside triphosphate <=> 2,5-Diaminopyrimidine nucleoside triphosphate. Formamidopyrimidine nucleoside triphosphate + H2O <=> 2,5-Diaminopyrimidine nucleoside triphosphate + Formate (R05046, EC 3.5.4.16). Catalysed by GTP cyclohydrolase IA: folE.
(3) 2,5-Diaminopyrimidine nucleoside triphosphate <=> 2,5-Diamino-6-(5'-triphosphoryl-3',4'-trihydroxy-2'-oxopentyl)-amino-4-oxopyrimidine (R05048, EC 3.5.4.16). Catalysed by GTP cyclohydrolase IA: folE.
(4) 2,5-Diamino-6-(5'-triphosphoryl-3',4'-trihydroxy-2'-oxopentyl)-amino-4-oxopyrimidine <=> 7,8-Dihydroneopterin 3'-triphosphate. 7,8-Dihydroneopterin 3'-triphosphate + H2O <=> 2,5-Diamino-6-(5'-triphosphoryl-3',4'-trihydroxy-2'-oxopentyl)-amino-4-oxopyrimidine (R04639, EC 3.5.4.16). Catalysed by GTP cyclohydrolase IA: folE.
(5) 7,8-Dihydroneopterin 3'-triphosphate <=> Dihydroneopterin phosphate. Reaction R04638. No gene is listed for this step.
(6) Dihydroneopterin phosphate <=> 7,8-Dihydroneopterin. Reaction R04621. No gene is listed for this step.
  Alternative to steps 5-6: 7,8-Dihydroneopterin 3'-triphosphate <=> 7,8-Dihydroneopterin. 7,8-Dihydroneopterin 3'-triphosphate + 3 H2O <=> 7,8-Dihydroneopterin + 3 Orthophosphate (R04620, EC 3.1.3.1). Catalysed by alkaline phosphatase: BF9343_0409.
(7) 7,8-Dihydroneopterin <=> 6-(Hydroxymethyl)-7,8-dihydropterin. 7,8-Dihydroneopterin <=> Glycolaldehyde + 6-(Hydroxymethyl)-7,8-dihydropterin (R03504, EC 4.1.2.25). Catalysed by 7,8-dihydroneopterin aldolase/epimerase/oxygenase: BF9343_3522.
(8) 6-(Hydroxymethyl)-7,8-dihydropterin <=> 6-Hydroxymethyl-7,8-dihydropterin diphosphate. ATP + 6-(Hydroxymethyl)-7,8-dihydropterin <=> AMP + 6-Hydroxymethyl-7,8-dihydropterin diphosphate (R03503, EC 2.7.6.3). Catalysed by 2-amino-4-hydroxy-6-hydroxymethyldihydropteridine diphosphokinase: BF9343_0070.
(9) From the product of step 7: 6-(Hydroxymethyl)-7,8-dihydropterin <=> Dihydropteroate. 6-(Hydroxymethyl)-7,8-dihydropterin + 4-Aminobenzoate <=> Dihydropteroate + H2O (R03066, EC 2.5.1.15). Catalysed by dihydropteroate synthase: folP (BF9343_0385).
(10) From the product of step 8: 6-Hydroxymethyl-7,8-dihydropterin diphosphate <=> Dihydropteroate. 6-Hydroxymethyl-7,8-dihydropterin diphosphate + 4-Aminobenzoate <=> Diphosphate + Dihydropteroate (R03067, EC 2.5.1.15). Catalysed by dihydropteroate synthase: folP.
(11) Dihydropteroate <=> Dihydrofolate. ATP + Dihydropteroate + L-Glutamate <=> ADP + Orthophosphate + Dihydrofolate (R02237, EC 6.3.2.12, 6.3.2.17). Catalysed by dihydrofolate synthase / folylpolyglutamate synthase: BF9343_2763.
(12) Dihydrofolate <=> Tetrahydrofolate. Tetrahydrofolate + NAD+ <=> Dihydrofolate + NADH + H+ (R00936, EC 1.5.1.3). Catalysed by dihydrofolate reductase: dfrA (BF9343_3431). Alternatively: Tetrahydrofolate + NADP+ <=> Dihydrofolate + NADPH + H+ (R00939, EC 1.5.1.3). Catalysed by dihydrofolate reductase: dfrA.

## Pentose phosphate pathway (Pentose phosphate cycle) (module M00004, complete in this genome)
(1) beta-D-Glucose 6-phosphate <=> D-Glucono-1,5-lactone 6-phosphate. beta-D-Glucose 6-phosphate + NADP+ <=> D-Glucono-1,5-lactone 6-phosphate + NADPH + H+ (R02736, EC 1.1.1.363, 1.1.1.49). Catalysed by glucose-6-phosphate 1-dehydrogenase: zwf (BF9343_1837). Alternatively: beta-D-Glucose 6-phosphate + NAD+ <=> D-Glucono-1,5-lactone 6-phosphate + NADH + H+ (R10907, EC 1.1.1.363). Catalysed by glucose-6-phosphate 1-dehydrogenase: zwf.
(2) D-Glucono-1,5-lactone 6-phosphate <=> 6-Phospho-D-gluconate. D-Glucono-1,5-lactone 6-phosphate + H2O <=> 6-Phospho-D-gluconate (R02035, EC 3.1.1.31). Catalysed by 6-phosphogluconolactonase: pgl (BF9343_1838); 6-phosphogluconolactonase: BF9343_0994.
(3) 6-Phospho-D-gluconate <=> D-Ribulose 5-phosphate. 6-Phospho-D-gluconate + NADP+ <=> D-Ribulose 5-phosphate + CO2 + NADPH + H+ (R01528, EC 1.1.1.44). Catalysed by 6-phosphogluconate dehydrogenase: gnd (BF9343_1836). Alternatively: 6-Phospho-D-gluconate + NAD+ <=> D-Ribulose 5-phosphate + CO2 + NADH + H+ (R10221, EC 1.1.1.343). Catalysed by 6-phosphogluconate dehydrogenase: gnd.
(4) D-Ribulose 5-phosphate <=> D-Xylulose 5-phosphate (R01529, EC 5.1.3.1). Catalysed by ribulose-phosphate 3-epimerase: BF9343_3573.
(5) From the product of step 3: D-Ribulose 5-phosphate <=> D-Ribose 5-phosphate. D-Ribose 5-phosphate <=> D-Ribulose 5-phosphate (R01056, EC 5.3.1.6). Catalysed by ribose 5-phosphate isomerase A: BF9343_3383; ribose 5-phosphate isomerase B: rpiB (BF9343_1578).
(6) D-Ribose 5-phosphate + D-Xylulose 5-phosphate <=> Sedoheptulose 7-phosphate + D-Glyceraldehyde 3-phosphate. Sedoheptulose 7-phosphate + D-Glyceraldehyde 3-phosphate <=> D-Ribose 5-phosphate + D-Xylulose 5-phosphate (R01641, EC 2.2.1.1). Catalysed by transketolase: tktB (BF9343_1579).
(7) Sedoheptulose 7-phosphate + D-Glyceraldehyde 3-phosphate <=> D-Erythrose 4-phosphate + D-Fructose 6-phosphate (R08575, EC 2.2.1.2). Catalysed by transaldolase: tal (BF9343_2996).
(8) D-Erythrose 4-phosphate + D-Xylulose 5-phosphate <=> D-Fructose 6-phosphate + D-Glyceraldehyde 3-phosphate. D-Fructose 6-phosphate + D-Glyceraldehyde 3-phosphate <=> D-Erythrose 4-phosphate + D-Xylulose 5-phosphate (R01067, EC 2.2.1.1). Catalysed by transketolase: tktB.
(9) D-Fructose 6-phosphate <=> alpha-D-Glucose 6-phosphate. alpha-D-Glucose 6-phosphate <=> D-Fructose 6-phosphate (R13199, EC 5.3.1.9). Catalysed by glucose-6-phosphate isomerase: pgiA (BF9343_3504).
(10) alpha-D-Glucose 6-phosphate <=> beta-D-Glucose 6-phosphate (R02739, EC 5.3.1.9). Catalysed by glucose-6-phosphate isomerase: pgiA.

## Valine/isoleucine biosynthesis, pyruvate => valine / 2-oxobutanoate => isoleucine (module M00019, complete in this genome)
(1) Pyruvate <=> (S)-2-Acetolactate. (S)-2-Acetolactate + CO2 <=> 2 Pyruvate (R00226, EC 2.2.1.6). Catalysed by acetolactate synthase I/II/III large subunit: ilvB (BF9343_3457); acetolactate synthase I/III small subunit: BF9343_3456.
(2) (S)-2-Acetolactate <=> 3-Hydroxy-3-methyl-2-oxobutanoic acid (R05071, EC 1.1.1.86). Catalysed by ketol-acid reductoisomerase: BF9343_3453.
(3) 3-Hydroxy-3-methyl-2-oxobutanoic acid => (R)-2,3-Dihydroxy-3-methylbutanoate. (R)-2,3-Dihydroxy-3-methylbutanoate + NADP+ <=> 3-Hydroxy-3-methyl-2-oxobutanoic acid + NADPH + H+ (R04440, EC 1.1.1.86). Catalysed by ketol-acid reductoisomerase: BF9343_3453.
  Alternative to steps 2-3: (S)-2-Acetolactate => (R)-2,3-Dihydroxy-3-methylbutanoate. (R)-2,3-Dihydroxy-3-methylbutanoate + NADP+ <=> (S)-2-Acetolactate + NADPH + H+ (R04439, EC 1.1.1.86). Catalysed by ketol-acid reductoisomerase: BF9343_3453.
(4) (R)-2,3-Dihydroxy-3-methylbutanoate <=> 3-Methyl-2-oxobutanoic acid. (R)-2,3-Dihydroxy-3-methylbutanoate <=> 3-Methyl-2-oxobutanoic acid + H2O (R04441, EC 4.2.1.9). Catalysed by dihydroxy-acid dehydratase: ilvD (BF9343_3458).
(5) 3-Methyl-2-oxobutanoic acid <=> L-Valine. L-Valine + 2-Oxoglutarate <=> 3-Methyl-2-oxobutanoic acid + L-Glutamate (R01214, EC 2.6.1.42). Catalysed by branched-chain amino acid aminotransferase: BF9343_3671.
(6) New starting compound: 2-Oxobutanoate <=> (S)-2-Aceto-2-hydroxybutanoate. Pyruvate + 2-Oxobutanoate <=> (S)-2-Aceto-2-hydroxybutanoate + CO2 (R08648, EC 2.2.1.6). Catalysed by acetolactate synthase I/II/III large subunit: ilvB; acetolactate synthase I/III small subunit: BF9343_3456.
(7) (S)-2-Aceto-2-hydroxybutanoate <=> (R)-3-Hydroxy-3-methyl-2-oxopentanoate (R05069, EC 1.1.1.86). Catalysed by ketol-acid reductoisomerase: BF9343_3453.
(8) (R)-3-Hydroxy-3-methyl-2-oxopentanoate => (R)-2,3-Dihydroxy-3-methylpentanoate. (R)-2,3-Dihydroxy-3-methylpentanoate + NADP+ <=> (R)-3-Hydroxy-3-methyl-2-oxopentanoate + NADPH + H+ (R05068, EC 1.1.1.86). Catalysed by ketol-acid reductoisomerase: BF9343_3453.
(9) (R)-2,3-Dihydroxy-3-methylpentanoate <=> (S)-3-Methyl-2-oxopentanoic acid. (R)-2,3-Dihydroxy-3-methylpentanoate <=> (S)-3-Methyl-2-oxopentanoic acid + H2O (R05070, EC 4.2.1.9). Catalysed by dihydroxy-acid dehydratase: ilvD.
(10) (S)-3-Methyl-2-oxopentanoic acid <=> L-Isoleucine. L-Isoleucine + 2-Oxoglutarate <=> (S)-3-Methyl-2-oxopentanoic acid + L-Glutamate (R02199, EC 2.6.1.42). Catalysed by branched-chain amino acid aminotransferase: BF9343_3671.

## Histidine biosynthesis, PRPP => histidine (module M00026, complete in this genome)
(1) 5-Phospho-alpha-D-ribose 1-diphosphate <=> 1-(5-Phospho-D-ribosyl)-ATP. 1-(5-Phospho-D-ribosyl)-ATP + Diphosphate <=> ATP + 5-Phospho-alpha-D-ribose 1-diphosphate (R01071, EC 2.4.2.17). Catalysed by ATP phosphoribosyltransferase: hisG (BF9343_2944).
(2) 1-(5-Phospho-D-ribosyl)-ATP <=> Phosphoribosyl-AMP. 1-(5-Phospho-D-ribosyl)-ATP + H2O <=> Phosphoribosyl-AMP + Diphosphate (R04035, EC 3.6.1.31). Catalysed by phosphoribosyl-AMP cyclohydrolase / phosphoribosyl-ATP pyrophosphohydrolase: hisI (BF9343_2801).
(3) Phosphoribosyl-AMP <=> 5-(5-Phospho-D-ribosylaminoformimino)-1-(5-phosphoribosyl)-imidazole-4-carboxamide. Phosphoribosyl-AMP + H2O <=> 5-(5-Phospho-D-ribosylaminoformimino)-1-(5-phosphoribosyl)-imidazole-4-carboxamide (R04037, EC 3.5.4.19). Catalysed by phosphoribosyl-AMP cyclohydrolase / phosphoribosyl-ATP pyrophosphohydrolase: hisI.
(4) 5-(5-Phospho-D-ribosylaminoformimino)-1-(5-phosphoribosyl)-imidazole-4-carboxamide <=> N-(5'-Phospho-D-1'-ribulosylformimino)-5-amino-1-(5''-phospho-D-ribosyl)-4-imidazolecarboxamide (R04640, EC 5.3.1.16). Catalysed by phosphoribosylformimino-5-aminoimidazole carboxamide ribotide isomerase: hisA (BF9343_2803).
(5) N-(5'-Phospho-D-1'-ribulosylformimino)-5-amino-1-(5''-phospho-D-ribosyl)-4-imidazolecarboxamide <=> D-erythro-1-(Imidazol-4-yl)glycerol 3-phosphate. N-(5'-Phospho-D-1'-ribulosylformimino)-5-amino-1-(5''-phospho-D-ribosyl)-4-imidazolecarboxamide + L-Glutamine <=> D-erythro-1-(Imidazol-4-yl)glycerol 3-phosphate + 1-(5'-Phosphoribosyl)-5-amino-4-imidazolecarboxamide + L-Glutamate (R04558, EC 4.3.2.10). Catalysed by imidazole glycerol-phosphate synthase subunit HisF: hisF (BF9343_2802); imidazole glycerol-phosphate synthase subunit HisH: hisH (BF9343_2804).
(6) D-erythro-1-(Imidazol-4-yl)glycerol 3-phosphate <=> 3-(Imidazol-4-yl)-2-oxopropyl phosphate. D-erythro-1-(Imidazol-4-yl)glycerol 3-phosphate <=> 3-(Imidazol-4-yl)-2-oxopropyl phosphate + H2O (R03457, EC 4.2.1.19). Catalysed by imidazoleglycerol-phosphate dehydratase / histidinol-phosphatase: hisB (BF9343_2941).
(7) 3-(Imidazol-4-yl)-2-oxopropyl phosphate <=> L-Histidinol phosphate. L-Histidinol phosphate + 2-Oxoglutarate <=> 3-(Imidazol-4-yl)-2-oxopropyl phosphate + L-Glutamate (R03243, EC 2.6.1.9). Catalysed by histidinol-phosphate aminotransferase: BF9343_2942.
(8) L-Histidinol phosphate <=> L-Histidinol. L-Histidinol phosphate + H2O <=> L-Histidinol + Orthophosphate (R03013, EC 3.1.3.15). Catalysed by imidazoleglycerol-phosphate dehydratase / histidinol-phosphatase: hisB; histidinol-phosphatase (PHP family): BF9343_0841, BF9343_1517.
(9) L-Histidinol <=> L-Histidinal. L-Histidinol + NAD+ <=> L-Histidinal + NADH + H+ (R03012, EC 1.1.1.23). Catalysed by histidinol dehydrogenase: hisD (BF9343_2943).
(10) L-Histidinal <=> L-Histidine. L-Histidinal + H2O + NAD+ <=> L-Histidine + NADH + H+ (R01163, EC 1.1.1.23). Catalysed by histidinol dehydrogenase: hisD.

## Glycolysis (Embden-Meyerhof pathway), glucose => pyruvate (module M00001, complete in this genome)
(1) alpha-D-Glucose <=> alpha-D-Glucose 6-phosphate. ATP + alpha-D-Glucose <=> ADP + alpha-D-Glucose 6-phosphate (R01786, EC 2.7.1.1, 2.7.1.2). Catalysed by hexokinase: BF9343_2471; glucokinase: BF9343_0488.
(2) alpha-D-Glucose 6-phosphate <=> D-Fructose 6-phosphate. Reaction R13199 (pgiA), as in step 9 of module M00004.
(3) D-Fructose 6-phosphate <=> D-Fructose 1,6-bisphosphate. ATP + D-Fructose 6-phosphate <=> ADP + D-Fructose 1,6-bisphosphate (R00756, EC 2.7.1.11). Catalysed by 6-phosphofructokinase 1: pfkA1 (BF9343_3444); ATP-dependent phosphofructokinase / diphosphate-dependent phosphofructokinase: pfkA2 (BF9343_0174).
(4) D-Fructose 1,6-bisphosphate <=> Glycerone phosphate + D-Glyceraldehyde 3-phosphate (R01068, EC 4.1.2.13). Catalysed by fructose-bisphosphate aldolase, class II: fba (BF9343_3052); fructose-bisphosphate aldolase, class I: fbaB (BF9343_3004).
(5) Glycerone phosphate <=> D-Glyceraldehyde 3-phosphate. D-Glyceraldehyde 3-phosphate <=> Glycerone phosphate (R01015, EC 5.3.1.1). Catalysed by triosephosphate isomerase (TIM): tpiA (BF9343_3628).
(6) D-Glyceraldehyde 3-phosphate <=> 3-Phospho-D-glyceroyl phosphate. D-Glyceraldehyde 3-phosphate + Orthophosphate + NAD+ <=> 3-Phospho-D-glyceroyl phosphate + NADH + H+ (R01061, EC 1.2.1.12). Catalysed by glyceraldehyde 3-phosphate dehydrogenase (phosphorylating): gap (BF9343_0847).
(7) 3-Phospho-D-glyceroyl phosphate <=> 3-Phospho-D-glycerate. ATP + 3-Phospho-D-glycerate <=> ADP + 3-Phospho-D-glyceroyl phosphate (R01512, EC 2.7.2.3). Catalysed by phosphoglycerate kinase: pgk (BF9343_3021).
(8) 3-Phospho-D-glycerate <=> 2-Phospho-D-glycerate. 2-Phospho-D-glycerate <=> 3-Phospho-D-glycerate (R01518, EC 5.4.2.11, 5.4.2.12). Catalysed by 2,3-bisphosphoglycerate-dependent phosphoglycerate mutase: gpmA (BF9343_3005); 2,3-bisphosphoglycerate-independent phosphoglycerate mutase: gpmI (BF9343_0237); 2,3-bisphosphoglycerate-independent phosphoglycerate mutase: BF9343_0534.
(9) 2-Phospho-D-glycerate <=> Phosphoenolpyruvate. 2-Phospho-D-glycerate <=> Phosphoenolpyruvate + H2O (R00658, EC 4.2.1.11). Catalysed by enolase 1/2/3: eno (BF9343_1096).
(10) Phosphoenolpyruvate <=> Pyruvate. ATP + Pyruvate <=> ADP + Phosphoenolpyruvate (R00200, EC 2.7.1.40). Catalysed by pyruvate kinase: pyk (BF9343_4166).

## Cobalamin biosynthesis, cobyrinate a,c-diamide => cobalamin (module M00122, complete in this genome)
(1) Cob(II)yrinate a,c diamide <=> Adenosyl cobyrinate a,c diamide. 2 ATP + 2 Cob(II)yrinate a,c diamide + [Reduced NADPH---hemoprotein reductase] <=> 2 Triphosphate + 2 Adenosyl cobyrinate a,c diamide + [Oxidized NADPH---hemoprotein reductase] (R12184, EC 2.5.1.17). Catalysed by cob(I)alamin adenosyltransferase: BF9343_2452, BF9343_3975.
(2) Adenosyl cobyrinate a,c diamide <=> Adenosyl cobyrinate hexaamide. Adenosyl cobyrinate a,c diamide + 4 L-Glutamine + 4 ATP + 4 H2O <=> Adenosyl cobyrinate hexaamide + 4 L-Glutamate + 4 Orthophosphate + 4 ADP (R05225, EC 6.3.5.10). Catalysed by adenosylcobyric acid synthase: cbiP (BF9343_2443).
(3) Adenosyl cobyrinate hexaamide <=> Adenosyl cobinamide. ATP + Adenosyl cobyrinate hexaamide + (R)-1-Aminopropan-2-ol <=> ADP + Orthophosphate + Adenosyl cobinamide (R07302, EC 6.3.1.10). Catalysed by adenosylcobinamide-phosphate synthase: BF9343_2441.
(4) Adenosyl cobinamide <=> Adenosyl cobinamide phosphate. Adenosyl cobinamide + ATP <=> Adenosyl cobinamide phosphate + ADP (R05221, EC 2.7.1.156). Catalysed by adenosylcobinamide kinase / adenosylcobinamide-phosphate guanylyltransferase: cobP (BF9343_2437). Alternatively: Adenosyl cobinamide + GTP <=> Adenosyl cobinamide phosphate + GDP (R06558, EC 2.7.1.156). Catalysed by adenosylcobinamide kinase / adenosylcobinamide-phosphate guanylyltransferase: cobP.
  Alternative to steps 3-4: Adenosyl cobyrinate hexaamide <=> Adenosyl cobinamide phosphate. Adenosyl cobyrinate hexaamide + D-1-Aminopropan-2-ol O-phosphate + ATP <=> Adenosyl cobinamide phosphate + ADP + Orthophosphate (R06529, EC 6.3.1.10). Catalysed by adenosylcobinamide-phosphate synthase: BF9343_2441.
(5) Adenosyl cobinamide phosphate <=> Adenosine-GDP-cobinamide. Adenosyl cobinamide phosphate + GTP <=> Adenosine-GDP-cobinamide + Diphosphate (R05222, EC 2.7.7.62). Catalysed by adenosylcobinamide kinase / adenosylcobinamide-phosphate guanylyltransferase: cobP.
(6) New starting compound: Dimethylbenzimidazole <=> N1-(5-Phospho-alpha-D-ribosyl)-5,6-dimethylbenzimidazole. Nicotinate D-ribonucleotide + Dimethylbenzimidazole <=> Nicotinate + N1-(5-Phospho-alpha-D-ribosyl)-5,6-dimethylbenzimidazole + H+ (R04148, EC 2.4.2.21). Catalysed by nicotinate-nucleotide--dimethylbenzimidazole phosphoribosyltransferase: BF9343_2438.
(7) N1-(5-Phospho-alpha-D-ribosyl)-5,6-dimethylbenzimidazole <=> alpha-Ribazole. N1-(5-Phospho-alpha-D-ribosyl)-5,6-dimethylbenzimidazole + H2O <=> alpha-Ribazole + Orthophosphate (R04594, EC 3.1.3.73). Catalysed by alpha-ribazole phosphatase: BF9343_2440.
(8) Adenosine-GDP-cobinamide + alpha-Ribazole <=> Cobamide coenzyme. Cobamide coenzyme + GMP <=> Adenosine-GDP-cobinamide + alpha-Ribazole (R05223, EC 2.7.8.26). Catalysed by adenosylcobinamide-GDP ribazoletransferase: BF9343_2439.

## Lysine biosynthesis, DAP aminotransferase pathway, aspartate => lysine (module M00527, complete in this genome)
(1) L-Aspartate <=> 4-Phospho-L-aspartate. ATP + L-Aspartate <=> ADP + 4-Phospho-L-aspartate (R00480, EC 2.7.2.4). Catalysed by aspartate kinase: BF9343_0502, BF9343_2799; bifunctional aspartokinase / homoserine dehydrogenase 1: thrA (BF9343_0533).
(2) 4-Phospho-L-aspartate <=> L-Aspartate 4-semialdehyde. L-Aspartate 4-semialdehyde + Orthophosphate + NADP+ <=> 4-Phospho-L-aspartate + NADPH + H+ (R02291, EC 1.2.1.11). Catalysed by aspartate-semialdehyde dehydrogenase: asd (BF9343_0373).
(3) L-Aspartate 4-semialdehyde <=> (2S,4S)-4-Hydroxy-2,3,4,5-tetrahydrodipicolinate. L-Aspartate 4-semialdehyde + Pyruvate <=> (2S,4S)-4-Hydroxy-2,3,4,5-tetrahydrodipicolinate + H2O (R10147, EC 4.3.3.7). Catalysed by 4-hydroxy-tetrahydrodipicolinate synthase: dapA2 (BF9343_2405), dapA1 (BF9343_3759).
(4) (2S,4S)-4-Hydroxy-2,3,4,5-tetrahydrodipicolinate <=> 2,3,4,5-Tetrahydrodipicolinate. 2,3,4,5-Tetrahydrodipicolinate + NAD+ + H2O <=> (2S,4S)-4-Hydroxy-2,3,4,5-tetrahydrodipicolinate + NADH + H+ (R04198, EC 1.17.1.8). Catalysed by 4-hydroxy-tetrahydrodipicolinate reductase: BF9343_0146. Alternatively: 2,3,4,5-Tetrahydrodipicolinate + NADP+ + H2O <=> (2S,4S)-4-Hydroxy-2,3,4,5-tetrahydrodipicolinate + NADPH + H+ (R04199, EC 1.17.1.8). Catalysed by 4-hydroxy-tetrahydrodipicolinate reductase: BF9343_0146.
(5) 2,3,4,5-Tetrahydrodipicolinate <=> LL-2,6-Diaminoheptanedioate. LL-2,6-Diaminoheptanedioate + 2-Oxoglutarate <=> 2,3,4,5-Tetrahydrodipicolinate + L-Glutamate + H2O (R07613, EC 2.6.1.83). Catalysed by LL-diaminopimelate aminotransferase: BF9343_2584, BF9343_3615.
(6) LL-2,6-Diaminoheptanedioate <=> meso-2,6-Diaminoheptanedioate (R02735, EC 5.1.1.7). Catalysed by diaminopimelate epimerase: dapF (BF9343_2583).
